Glycolysis / Gluconeogenesis in an organism or community that the file does not name
Subsystem of iAPECO1_1312 (pascalaldo/bigg_models_data), a genome-scale metabolic model of an organism or community that the file does not name. It holds 22 reactions and 32 genes.
The model file names no subsystems; reactions are grouped by the subsystem or pathway that their identifiers have in BiGG, VMH, KEGG or MetaCyc, so a group may be only a fragment of its pathway.

1. enolase (ENO), EC 4.2.1.11
   D-Glycerate 2-phosphate ⇌ H2O + Phosphoenolpyruvate  (cytosol)
   Genes: APECO1_3751

2. pyruvate kinase (PYK), EC 2.7.1.40
   ADP + H+ + Phosphoenolpyruvate → ATP + Pyruvate  (cytosol)
   Genes: APECO1_904 or APECO1_754

3. pyruvate dehydrogenase (PDH), EC 1.2.1, 1.2.1.51, 1.2.4.1
   Coenzyme A + Nicotinamide adenine dinucleotide + Pyruvate → Acetyl-CoA + CO2 + Nicotinamide adenine dinucleotide - reduced  (cytosol)
   Genes: APECO1_1871 and APECO1_1870 and APECO1_1869

4. phosphoenolpyruvate synthase (PPS), EC 2.7.9.2
   ATP + H2O + Pyruvate → AMP + 2 H+ + Phosphoenolpyruvate + Phosphate  (cytosol)
   Genes: APECO1_778

5. Glucose-1-phosphatase (G1PPpp), EC 3.1.3.10
   D-Glucose 1-phosphate + H2O → D-Glucose + Phosphate  (periplasm)
   Genes: APECO1_94

6. phosphoglycerate mutase (PGM), EC 5.4.2.1, 5.4.2.11, 5.4.2.12
   D-Glycerate 2-phosphate ⇌ 3-Phospho-D-glycerate  (cytosol)
   Genes: APECO1_2843 or APECO1_1984 or APECO1_1333

7. phosphoglycerate kinase (PGK), EC 2.7.2.3
   3-Phospho-D-glycerate + ATP ⇌ 3-Phospho-D-glyceroyl phosphate + ADP  (cytosol)
   Genes: APECO1_3607

8. glyceraldehyde-3-phosphate dehydrogenase (GAPD), EC 1.2.1.12, 1.2.1.59
   Glyceraldehyde 3-phosphate + Nicotinamide adenine dinucleotide + Phosphate ⇌ 3-Phospho-D-glyceroyl phosphate + H+ + Nicotinamide adenine dinucleotide - reduced  (cytosol)
   Genes: APECO1_847

9. fructose 6-phosphate aldolase (F6PA), EC 4.1.2
   D-Fructose 6-phosphate ⇌ Dihydroxyacetone + Glyceraldehyde 3-phosphate  (cytosol)
   Genes: APECO1_1268 or APECO1_2520

10. fructose-bisphosphate aldolase (FBA), EC 4.1.2.13
   D-Fructose 1,6-bisphosphate ⇌ Dihydroxyacetone phosphate + Glyceraldehyde 3-phosphate  (cytosol)
   Genes: APECO1_4448 or APECO1_842 or APECO1_3608

11. triose-phosphate isomerase (TPI), EC 5.3.1.1
   Dihydroxyacetone phosphate ⇌ Glyceraldehyde 3-phosphate  (cytosol)
   Genes: APECO1_2550

12. fructose-bisphosphatase (FBP), EC 3.1.3.11
   D-Fructose 1,6-bisphosphate + H2O → D-Fructose 6-phosphate + Phosphate  (cytosol)
   Genes: APECO1_2544 or APECO1_2160 or yggF

13. phosphofructokinase (PFK), EC 2.7.1.11
   ATP + D-Fructose 6-phosphate → ADP + D-Fructose 1,6-bisphosphate + H+  (cytosol)
   Genes: APECO1_2553 or APECO1_793

14. glucose-6-phosphate isomerase (PGI), EC 5.3.1.9
   D-Glucose 6-phosphate ⇌ D-Fructose 6-phosphate  (cytosol)
   Genes: APECO1_2443

15. glucose-6-phosphate phosphatase (G6PP), EC 3.1.3.58, 3.1.3.9
   D-Glucose 6-phosphate + H2O → D-Glucose + Phosphate  (cytosol)
   Genes: APECO1_1271

16. hexokinase (D-glucose:ATP) (HEX1), EC 2.7.1.1, 2.7.1.2
   ATP + D-Glucose → ADP + D-Glucose 6-phosphate + H+  (cytosol)
   Genes: APECO1_4149

17. 1,4-alpha-glucan branching enzyme (glycogen -> bglycogen) (GLBRAN2), EC 2.4.1.18
   Glycogen → branching glycogen  (cytosol)
   Genes: APECO1_3025

18. glycogen phosphorylase (GLCP2), EC 2.4.1.1
   branching glycogen + Phosphate → D-Glucose 1-phosphate  (cytosol)
   Genes: APECO1_3049

19. glucose-1-phosphate adenylyltransferase (GLGC), EC 2.7.7.27
   ATP + D-Glucose 1-phosphate + H+ → ADPglucose + Diphosphate  (cytosol)
   Genes: APECO1_3027

20. glycogen synthase (ADPGlc) (GLCS1), EC 2.4.1.21
   ADPglucose → ADP + Glycogen + H+  (cytosol)
   Genes: APECO1_3028

21. glycogen phosphorylase (GLCP)
   Glycogen + Phosphate → D-Glucose 1-phosphate  (cytosol)
   Genes: APECO1_3049

22. glycogen debranching enzyme (bglycogen -> glycogen) (GLDBRAN2), EC 2.4.1.18
   branching glycogen → Glycogen  (cytosol)
   Genes: APECO1_3026

Genes: APECO1_3751, APECO1_1268, APECO1_2520, APECO1_4448, APECO1_842, APECO1_3608, APECO1_2544, APECO1_2160, yggF, APECO1_94, APECO1_1271, APECO1_847, APECO1_3025, APECO1_3049, APECO1_3028, APECO1_3026, APECO1_3027, APECO1_4149, APECO1_1871, APECO1_1870, APECO1_1869, APECO1_2553, APECO1_793, APECO1_2443, APECO1_3607, APECO1_2843, APECO1_1984, APECO1_1333, APECO1_778, APECO1_904, APECO1_754, APECO1_2550